Pyrimidine metabolism in Lachnospiraceae bacterium UBA2886
Subsystem of 1952006.0 (lanl/friendlyNets), a genome-scale metabolic model of Lachnospiraceae bacterium UBA2886. It holds 52 reactions and 31 genes.
The model file names no subsystems; reactions are grouped by the subsystem or pathway that their identifiers have in BiGG, VMH, KEGG or MetaCyc, so a group may be only a fragment of its pathway.

reaction | equation | compartment | EC | gene rule | PMID
ATP:CMP phosphotransferase | ATP + CMP + H+ ⇌ ADP + CDP | cytosol | 2.7.4.14, 2.7.4.25 | MCX4269280.1 or MCX4269998.1 | -
ATP:CDP phosphotransferase | ATP + CDP → ADP + CTP | cytosol | 2.7.4.6 | - | -
2'-Deoxyuridine 5'-triphosphate:oxydized-thioredoxin 2'-oxidoreductase | trdrd + CTP → trdox + H2O + dCTP | cytosol | 1.17.4.2 | MCX4268386.1 | -
dCTP:cytidine 5'-phosphotransferase | dCTP + Cytidine ⇌ CMP + H+ + dCDP | cytosol | 2.7.1.48 | MCX4267064.1 or MCX4270023.1 or MCX4267469.1 | -
ATP:dCMP phosphotransferase | dCMP + ATP + H+ ⇌ dCDP + ADP | cytosol | 2.7.4.14, 2.7.4.25 | MCX4269280.1 or MCX4269998.1 | -
dCTP:uridine 5'-phosphotransferase | Uridine + dCTP ⇌ H+ + UMP + dCDP | cytosol | 2.7.1.48 | MCX4267064.1 or MCX4270023.1 or MCX4267469.1 | -
dATP:uridine 5'-phosphotransferase | dATP + Uridine ⇌ dADP + H+ + UMP | cytosol | 2.7.1.48 | MCX4267064.1 or MCX4270023.1 or MCX4267469.1 | -
Uridine 5'-monophosphate phosphohydrolase | H2O + UMP → Phosphate + Uridine | cytosol | 3.1.3.5 | MCX4269098.1 | -
dTTP:uridine 5'-phosphotransferase | Uridine + TTP → H+ + UMP + dTDP | cytosol | 2.7.1.48 | MCX4267064.1 or MCX4270023.1 or MCX4267469.1 | -
dGTP:uridine 5'-phosphotransferase | dGTP + Uridine ⇌ H+ + UMP + dGDP | cytosol | 2.7.1.48 | MCX4267064.1 or MCX4270023.1 or MCX4267469.1 | -
ATP:UMP phosphotransferase | ATP + H+ + UMP ⇌ ADP + UDP | cytosol | 2.7.4.14, 2.7.4.22, 2.7.4.4 | MCX4269397.1 | -
dUTP:uridine 5'-phosphotransferase | Uridine + dUTP ⇌ H+ + UMP + dUDP | cytosol | 2.7.1.48 | MCX4267064.1 or MCX4270023.1 or MCX4267469.1 | -
ITP:uridine 5'-phosphotransferase | ITP + Uridine ⇌ H+ + IDP + UMP | cytosol | 2.7.1.48 | MCX4267064.1 | -
ITP:cytidine 5'-phosphotransferase | ITP + Cytidine ⇌ IDP + CMP + H+ | cytosol | 2.7.1.48 | MCX4267064.1 | -
dUTP:cytidine 5'-phosphotransferase | dUTP + Cytidine ⇌ dUDP + CMP + H+ | cytosol | 2.7.1.48 | MCX4267064.1 or MCX4270023.1 or MCX4267469.1 | -
dGTP:cytidine 5'-phosphotransferase | dGTP + Cytidine ⇌ CMP + H+ + dGDP | cytosol | 2.7.1.48 | MCX4267064.1 or MCX4270023.1 or MCX4267469.1 | -
UTP:uridine 5'-phosphotransferase | UTP + Uridine → UDP + H+ + UMP | cytosol | 2.7.1.48 | MCX4267064.1 or MCX4270023.1 or MCX4267469.1 | -
Uridine:phosphate alpha-D-ribosyltransferase | Phosphate + Uridine ⇌ Uracil + Ribose 1-phosphate | cytosol | 2.4.2.2, 2.4.2.3 | MCX4269477.1 or MCX4268793.1 | -
UMP:diphosphate phospho-alpha-D-ribosyltransferase | Uracil + PRPP → PPi + H+ + UMP | cytosol | 2.4.2.9 | MCX4268662.1 | -
deoxyuridine:orthophosphate 2-deoxy-D-ribosyltransferase | Phosphate + Deoxyuridine ⇌ Uracil + deoxyribose-1-phosphate | cytosol | 2.4.2.1, 2.4.2.23, 2.4.2.3 | MCX4269477.1 or MCX4270037.1 | -
thymidine:phosphate deoxy-alpha-D-ribosyltransferase | Thymidine + Phosphate ⇌ Thymine + deoxyribose-1-phosphate | cytosol | 2.4.2.2, 2.4.2.4 | MCX4269477.1 | -
Cytidine:orthophosphate alpha-D-ribosyltransferase | Phosphate + Cytidine ⇌ Cytosine + Ribose 1-phosphate | cytosol | 2.4.2.2 | MCX4269477.1 | -
GTP:uridine 5'-phosphotransferase | GTP + Uridine → GDP + H+ + UMP | cytosol | 2.7.1.48 | MCX4267064.1 | -
ATP:uridine 5'-phosphotransferase | ATP + Uridine → ADP + H+ + UMP | cytosol | 2.7.1.48 | MCX4267064.1 | -
dATP:cytidine 5'-phosphotransferase | dATP + Cytidine ⇌ CMP + H+ + dADP | cytosol | 2.7.1.48 | MCX4267064.1 or MCX4270023.1 or MCX4267469.1 | -
NADPH:oxidized-thioredoxin oxidoreductase | NADPH + H+ + trdox ⇌ NADP + trdrd | cytosol | 1.6.4.5, 1.8.1.9 | MCX4267561.1 | -
2'-Deoxyuridine 5'-triphosphate:oxydized-thioredoxin 2'-oxidoreductase | UTP + trdrd → H2O + dUTP + trdox | cytosol | 1.17.4.2 | MCX4268386.1 | -
dUTP nucleotidohydrolase | H2O + dUTP → PPi + 2 H+ + dUMP | cytosol | 3.6.1.19, 3.6.1.23 | MCX4268256.1 | -
2'-Deoxyuridine 5'-monophosphate phosphohydrolase | H2O + dUMP → Phosphate + Deoxyuridine | cytosol | 3.1.3.5 | MCX4269098.1 | -
ATP:deoxyuridine 5'-phosphotransferase | Deoxyuridine + ATP → ADP + H+ + dUMP | cytosol | 2.7.1.21 | MCX4270343.1 | -
(S)-Dihydroorotate amidohydrolase | S-Dihydroorotate + H2O ⇌ N-Carbamoyl-L-aspartate + H+ | cytosol | 3.5.2.3 | MCX4267379.1 | -
Cytidine-5'-monophosphate phosphohydrolase | H2O + CMP → Phosphate + Cytidine | cytosol | 3.1.3.5, 3.1.3.91 | MCX4269098.1 | -
GTP:cytidine 5'-phosphotransferase | GTP + Cytidine → GDP + CMP + H+ | cytosol | 2.7.1.-, 2.7.1.48 | MCX4267064.1 | -
dTTP:cytidine 5'-phosphotransferase | TTP + Cytidine → CMP + H+ + dTDP | cytosol | 2.7.1.48 | MCX4267064.1 or MCX4270023.1 or MCX4267469.1 | -
ATP:cytidine 5'-phosphotransferase | ATP + Cytidine → ADP + CMP + H+ | cytosol | 2.7.1.-, 2.7.1.213, 2.7.1.48 | MCX4267064.1 | -
UTP:cytidine 5'-phosphotransferase | UTP + Cytidine → UDP + CMP + H+ | cytosol | 2.7.1.48 | MCX4267064.1 | -
Cytidine aminohydrolase | H2O + H+ + Cytidine → NH3 + Uridine | cytosol | 3.5.4.5 | MCX4267694.1 | -
P1,P4-bis(5'-uridyl)-tetraphosphate uridylohydrolase | UppppU + H2O → UTP + H+ + UMP | cytosol | 3.6.1.17 | MCX4267795.1 | -
UTP:L-glutamine amido-ligase (ADP-forming) | H2O + ATP + L-Glutamine + UTP → ADP + Phosphate + L-Glutamate + CTP + 2 H+ | cytosol | 6.3.4.2 | MCX4267354.1 | -
UTP:ammonia ligase(ADP-forming) | ATP + NH3 + UTP → ADP + Phosphate + CTP + 2 H+ | cytosol | 6.3.4.2 | MCX4267354.1 | -
hydrogen-carbonate:L-glutamine amido-ligase (ADP-forming, carbamate-phosphorylating) | H2O + 2 ATP + L-Glutamine + H2CO3 → 2 ADP + Phosphate + L-Glutamate + 2 H+ + Carbamoylphosphate | cytosol | 6.3.5.5 | (MCX4267440.1 or MCX4269418.1) and MCX4269417.1 | -
Carbamoyl-phosphate:L-aspartate carbamoyltransferase | L-Aspartate + Carbamoylphosphate → Phosphate + H+ + N-Carbamoyl-L-aspartate | cytosol | 2.1.3.2 | MCX4268257.1 or MCX4268258.1 | -
(S)-dihydroorotate:NAD+ oxidoreductase | NAD + S-Dihydroorotate ⇌ NADH + H+ + Orotate | cytosol | 1.3.1.14, 1.3.3.2 | MCX4269762.1 or MCX4269761.1 | -
Orotidine-5'-phosphate:diphosphate phospho-alpha-D-ribosyl-transferase | Orotate + PRPP → PPi + H+ + Orotidylic acid | cytosol | 2.4.2.10 | MCX4269763.1 | -
orotidine-5'-phosphate carboxy-lyase (UMP-forming) | Orotidylic acid + H+ → UMP + CO2 | cytosol | 4.1.1.23 | MCX4269760.1 | -
ATP:UDP phosphotransferase | ATP + UDP → ADP + UTP | cytosol | 2.7.4.6 | - | -
2'-Deoxycytidine 5'-monophosphate phosphohydrolase | H2O + dCMP → Deoxycytidine + Phosphate | cytosol | 3.1.3.-, 3.1.3.5 | MCX4269098.1 | -
Deoxycytidine aminohydrolase | H2O + H+ + Deoxycytidine → NH3 + Deoxyuridine | cytosol | 3.5.4.14, 3.5.4.5 | MCX4267694.1 | -
ATP:deoxycitidine 5'-phosphotransferase | ATP + Deoxycytidine → ADP + H+ + dCMP | cytosol | 2.7.1.145, 2.7.1.74 | - | -
dCMP aminohydrolase | H2O + H+ + dCMP → dUMP + NH3 | cytosol | 3.5.4.12 | MCX4267558.1 or MCX4267557.1 or MCX4268663.1 | -
Thymidylate 5'-phosphohydrolase | dTMP + H2O → Phosphate + Thymidine | cytosol | 3.1.3.35, 3.1.3.5 | MCX4269098.1 | -
ATP:thymidine 5'-phosphotransferase | ATP + Thymidine → ADP + H+ + dTMP | cytosol | 2.7.1.21 | MCX4270343.1 | -